lane121s003986_megahit (franciscozorrilla/soil_auxo): Folate Metabolism
Organism: an organism or community that the file does not name
7 reactions and 8 genes.
The model file names no subsystems; reactions are grouped by the subsystem or pathway that their identifiers have in BiGG, VMH, KEGG or MetaCyc, so a group may be only a fragment of its pathway.

- ATP + Formate + 5,6,7,8-Tetrahydrofolate → 10-Formyltetrahydrofolate + ADP + Phosphate in the cytosol. Formate-tetrahydrofolate ligase (EC 6.3.4.3), no gene assigned.
- H2O + 5,10-Methenyltetrahydrofolate ⇌ 10-Formyltetrahydrofolate + H+ in the cytosol. Methenyltetrahydrofolate cyclohydrolase (EC 1.5.1.15, 3.5.4.9), encoded by k141_57_flag_0_multi_256_9665_len_387475_84.
- Glycolaldehyde + H2O + NAD+ → Glycolate + 2 H+ + NADH in the cytosol. Glycolaldehyde dehydrogenase (EC 1.2.1.21), encoded by k141_71_flag_0_multi_256_9951_len_625144_154.
- Glycine + NAD+ + 5,6,7,8-Tetrahydrofolate → CO2 + 5,10-Methylenetetrahydrofolate + NADH + Ammonium in the cytosol. Glycine Cleavage System (EC 1.4.4.2, 1.8.1.4, 2.1.2.10), encoded by (k141_62_flag_0_multi_264_0199_len_759741_2 and k141_62_flag_0_multi_264_0199_len_759741_259 and k141_62_flag_0_multi_264_0199_len_759741_261) or (k141_62_flag_0_multi_264_0199_len_759741_2 and k141_62_flag_0_multi_264_0199_len_759741_259 and k141_62_flag_0_multi_264_0199_len_759741_261 and k141_62_flag_0_multi_264_0199_len_759741_412).
- 5,10-Methylenetetrahydrofolate + NADP+ ⇌ 5,10-Methenyltetrahydrofolate + NADPH in the cytosol. Methylenetetrahydrofolate dehydrogenase (NADP) (EC 1.5.1.5), encoded by k141_57_flag_0_multi_256_9665_len_387475_84.
- H2O + 5,10-Methenyltetrahydrofolate → 5-Formyltetrahydrofolate + H+ in the cytosol. Tetrahydrofolate aminomethyltransferase (EC 2.1.2.10), encoded by k141_35_flag_1_multi_266_8995_len_129818_94.
- 5-Formyltetrahydrofolate + ATP → ADP + 5,10-Methenyltetrahydrofolate + Phosphate in the cytosol. 5 formethyltetrahydrofolate cyclo ligase (EC 6.3.3.2), encoded by k141_42_flag_0_multi_267_4685_len_96086_55.